De Novo Triacylglycerol Biosynthesis TG(i-22:0/i-22:0/17:0) (SMP0042397, PW043301)

Organism: Homo sapiens
Category: Metabolic

Summary
A triglyceride (TG, triacylglycerol, TAG, or triacylglyceride) is an ester derived from glycerol and three fatty acids. Triglycerides are the main constituents of body fat in humans and other animals, as well as vegetable fat. They are also present in the blood to enable the bidirectional transference of adipose fat and blood glucose from the liver, and are a major component of human skin oils. (Wikipedia) De novo biosynthesis of triglycerides is also known as the phosphatidic acid pathway, and it is mainly associated with the liver and adipose tissue. All membrane-localized enzymes are coloured dark green in the image. First, dihydroxyacetone phosphate (or glycerone phosphate) from glycolysis is used by the cytosolic enzyme glycerol-3-phosphate dehydrogenase [NAD(+)] to synthesize sn-glycerol 3-phosphate. Second, the mitochondrial outer membrane enzyme glycerol-3-phosphate acyltransferase esterifies an acyl-group to the sn-1 position of sn-glycerol 3-phosphate to form 1-acyl-sn-glycerol 3-phosphate (lysophosphatidic acid or LPA). The next three steps are localized to the endoplasmic reticulum membrane. The enzyme 1-acyl-sn-glycerol-3-phosphate acyltransferase converts LPA into phosphatidic acid (1,2-diacyl-sn-glycerol 3-phosphate) by esterifying an acyl-group to the sn-2 position of the glycerol backbone. Next, magnesium-dependent phosphatidate phosphatase catalyzes the conversion of phosphatidic acid into diacylglycerol. Last, the enzyme diacylglycerol O-acyltransferase synthesizes triacylglycerol from diacylglycerol and a fatty acyl-CoA.

Steps
1. NADH + Dihydroxyacetone phosphate + Hydrogen Ion => NAD + Glycerol 3-phosphate; catalysed by Glycerol-3-phosphate dehydrogenase [NAD(+)], cytoplasmic (GPD1)
2. Isodocosanoyl-CoA + Glycerol 3-phosphate => Coenzyme A + LPA(i-22:0/0:0); catalysed by Glycerol-3-phosphate acyltransferase 1, mitochondrial (GPAM)
3. LPA(i-22:0/0:0) + Isodocosanoyl-CoA => Coenzyme A + PA(i-22:0/i-22:0); catalysed by 1-acyl-sn-glycerol-3-phosphate acyltransferase alpha (AGPAT1)
4. Water + PA(i-22:0/i-22:0) => DG(i-22:0/i-22:0/0:0) + Phosphate; catalysed by Phosphatidate phosphatase LPIN1 (LPIN1)
5. DG(i-22:0/i-22:0/0:0) + Heptadecanoyl-CoA => Coenzyme A + TG(i-22:0/i-22:0/17:0); catalysed by Diacylglycerol O-acyltransferase 1 (DGAT1)

Linked pathways
Glycolysis via Dihydroxyacetone phosphate

Proteins
Glycerol-3-phosphate acyltransferase 1, mitochondrial (GPAM, Q9HCL2); Glycerol-3-phosphate dehydrogenase [NAD(+)], cytoplasmic (GPD1, P21695); 1-acyl-sn-glycerol-3-phosphate acyltransferase alpha (AGPAT1, Q99943); Diacylglycerol O-acyltransferase 1 (DGAT1, O75907); Phosphatidate phosphatase LPIN1 (LPIN1, Q14693)

Metabolites
Coenzyme A; DG(i-22:0/i-22:0/0:0); Dihydroxyacetone phosphate; Glycerol 3-phosphate; Heptadecanoyl-CoA; Hydrogen Ion; Isodocosanoyl-CoA; LPA(i-22:0/0:0); NAD; NADH; PA(i-22:0/i-22:0); Phosphate; TG(i-22:0/i-22:0/17:0); Water

References
PMID 18238778, PMID 21873652, PMID 16214399, PMID 8944226, PMID 24549054, PMID 7772607, PMID 14702039, PMID 17974005